D-fructuronate degradation in Pseudoflavonifractor capillosus ATCC 29799
Subsystem of Generated by homology with MetaCyc database (JunGeng/Microbiota-D3), a genome-scale metabolic model of Pseudoflavonifractor capillosus ATCC 29799. It holds 3 reactions and 6 genes.

1. D-mannonate dehydratase (MANNONDEHYDRAT-RXN), EC 4.2.1.8
   D-mannonate → 2-dehydro-3-deoxy-D-gluconate + H2O  (system)
   Genes: WP_006574236.1
   Rhea 20098; KEGG R05606

2. 2-keto-3-deoxygluconate kinase;2-dehydro-3-deoxygluconokinase;2-keto-3-deoxy-gluconate kinase;2-dehydro-3-deoxy-D-gluconate kinase;2-dehydro-3-deoxygluconate kinase (DEOXYGLUCONOKIN-RXN), EC 2.7.1.178, 2.7.1.45
   2-dehydro-3-deoxy-D-gluconate + ATP → 2-dehydro-3-deoxy-D-gluconate 6-phosphate + ADP + H+  (system)
   Genes: WP_006574241.1 or WP_006575162.1 or WP_040647550.1
   Rhea 14798; KEGG R01541

3. 2-dehydro-3-deoxy-D-gluconate-6-phosphate aldolase;2-keto-3-deoxygluconate 6-phosphate aldolase;2-dehydro-3-deoxy-phosphogluconate aldolase;2-dehydro-3-deoxy-D-gluconate-6-phosphate D-glyceraldehyde-3-phosphate-lyase (pyruvate-forming) (KDPGALDOL-RXN), EC 4.1.2.55, 4.1.2.14
   2-dehydro-3-deoxy-D-gluconate 6-phosphate → D-glyceraldehyde 3-phosphate + pyruvate  (system)
   Genes: WP_006574239.1 or WP_006575164.1
   Rhea 17090; KEGG R05605

Genes: WP_006574239.1, WP_006575164.1, WP_006574241.1, WP_006575162.1, WP_040647550.1, WP_006574236.1